One subsystem of Generic genome-scale metabolic model of Homo sapiens (QuantitativeBiology/ai-hackathon-humangem), a genome-scale metabolic model of Homo sapiens: 9 reactions and 6 genes.

1. cis-aconitate carboxy-lyase, EC 4.1.1.6
   cis-aconitate + H+ -> CO2 + itaconate  (mitochondria)
   Genes: ACOD1
   Evidence: PMID 23610393, 31548418

2. Itaconate:CoA ligase (GDP-forming), EC 6.2.1.5
   CoA + GTP + itaconate <-> GDP + itaconyl-CoA + Pi  (mitochondria)
   Genes: (SUCLG1 and SUCLG2) or (SUCLA2 and SUCLG1)

3. Itaconate:CoA ligase (ADP-forming), EC 6.2.1.5
   ADP + itaconyl-CoA + Pi <-> ATP + CoA + itaconate  (mitochondria)
   Genes: (SUCLG1 and SUCLG2) or (SUCLA2 and SUCLG1)

4. (3S)-citramalyl-CoA hydro-lyase (itaconyl-CoA-forming), EC 4.2.1.56
   H2O + itaconyl-CoA -> (3S)-citramalyl-CoA  (mitochondria)
   Genes: AUH
   Evidence: PMID 29056341

5. itaconyl-CoA hydratase ((3S)-citramalyl-CoA), EC 4.2.1.56
   (3S)-citramalyl-CoA <-> H2O + mesaconyl-CoA  (mitochondria)

6. succinate-CoA ligase (ADP-forming) (mesaconyl-CoA), EC 6.2.1.5
   ADP + mesaconyl-CoA + Pi <-> ATP + CoA + mesaconate  (mitochondria)
   Genes: (SUCLG1 and SUCLG2) or (SUCLA2 and SUCLG1)

7. succinate-CoA ligase (ADP-forming) (mesaconate), EC 6.2.1.5
   CoA + GTP + mesaconate <-> GDP + mesaconyl-CoA + Pi  (mitochondria)
   Genes: (SUCLG1 and SUCLG2) or (SUCLA2 and SUCLG1)

8. mesaconyl-CoA hydrolysis
   H2O + mesaconyl-CoA -> acetyl-CoA + pyruvate  (mitochondria)

9. (3S)-citramalyl-CoA pyruvate-lyase (acetyl-CoA-forming), EC 4.1.3.25
   (3S)-citramalyl-CoA -> acetyl-CoA + pyruvate  (mitochondria)
   Genes: CLYBL
   Evidence: PMID 24334609

Subsystem: C5-branched dibasic acid metabolism